Pathway: Polyketide sugar unit biosynthesis - Caulobacter sp. FWC26
KEGG pathway cauf00523
Organism: Caulobacter sp. FWC26 (Prokaryotes > Bacteria > Alphaproteobacteria > Caulobacter)
Derived from the reference map by orthology, which does not show that the pathway is active here.
Only part of this genome's gene assignments is listed here.
Class: Metabolism > Metabolism of terpenoids and polyketides

dTDP-L-Rha biosynthesis, Glc-1P => dTDP-L-Rha (module M00793, complete in this genome)
(1) D-Glucose 1-phosphate => dTDP-glucose. dTTP + D-Glucose 1-phosphate <=> Diphosphate + dTDP-glucose (R02328, EC 2.7.7.24). Catalysed by glucose-1-phosphate thymidylyltransferase: rfbA (CSW63_09010).
(2) dTDP-glucose => dTDP-4-oxo-6-deoxy-D-glucose. dTDP-glucose <=> dTDP-4-oxo-6-deoxy-D-glucose + H2O (R06513, EC 4.2.1.46). Catalysed by dTDP-glucose 4,6-dehydratase: rfbB (CSW63_22510).
(3) dTDP-4-oxo-6-deoxy-D-glucose <=> dTDP-4-dehydro-beta-L-rhamnose (R06514, EC 5.1.3.13). Catalysed by dTDP-4-dehydrorhamnose 3,5-epimerase: rfbC (CSW63_22530).
(4) dTDP-4-dehydro-beta-L-rhamnose => dTDP-L-rhamnose. dTDP-L-rhamnose + NADP+ <=> dTDP-4-dehydro-beta-L-rhamnose + NADPH + H+ (R02777, EC 1.1.1.133). Catalysed by dTDP-4-dehydrorhamnose reductase: rfbD (CSW63_09005), rfbD (CSW63_22430).

Modules complete in this genome
dTDP-L-Rha biosynthesis, Glc-1P => dTDP-L-Rha (M00793)
